Pathway: Biosynthesis of cofactors - Mycolicibacterium diernhoferi (part 2 of 2)
KEGG pathway mdf01240
Organism: Mycolicibacterium diernhoferi (Prokaryotes > Bacteria > Actinomycetota > Mycolicibacterium)
The steps and any description are KEGG's general ones. This genome's genes are matched to them by orthology.

Tetrahydrofolate biosynthesis, mediated by ribA and trpF, GTP => THF (module M00840, partly present)
2. 2,5-Diamino-6-(5-phospho-D-ribosylamino)pyrimidin-4(3H)-one => Dihydroneopterin phosphate. Reaction R11072. No gene is listed for this step.
3. Dihydroneopterin phosphate => 7,8-Dihydroneopterin. Reaction R04621. No gene is listed for this step.
4. 7,8-Dihydroneopterin => 6-(Hydroxymethyl)-7,8-dihydropterin. 7,8-Dihydroneopterin <=> Glycolaldehyde + 6-(Hydroxymethyl)-7,8-dihydropterin (R03504, EC 4.1.2.25). Catalysed by 7,8-dihydroneopterin aldolase/epimerase/oxygenase: folB (K0O62_26270).
5. 6-(Hydroxymethyl)-7,8-dihydropterin => 6-Hydroxymethyl-7,8-dihydropterin diphosphate. ATP + 6-(Hydroxymethyl)-7,8-dihydropterin <=> AMP + 6-Hydroxymethyl-7,8-dihydropterin diphosphate (R03503, EC 2.7.6.3). Catalysed by 2-amino-4-hydroxy-6-hydroxymethyldihydropteridine diphosphokinase: folK (K0O62_26265).
6. From the product of step 4: 6-(Hydroxymethyl)-7,8-dihydropterin => Dihydropteroate. 6-(Hydroxymethyl)-7,8-dihydropterin + 4-Aminobenzoate <=> Dihydropteroate + H2O (R03066, EC 2.5.1.15). Catalysed by dihydropteroate synthase: folP (K0O62_21805), folP (K0O62_26275).
7. From the product of step 5: 6-Hydroxymethyl-7,8-dihydropterin diphosphate => Dihydropteroate. 6-Hydroxymethyl-7,8-dihydropterin diphosphate + 4-Aminobenzoate <=> Diphosphate + Dihydropteroate (R03067, EC 2.5.1.15). Catalysed by dihydropteroate synthase: folP.
8. Dihydropteroate => Dihydrofolate. ATP + Dihydropteroate + L-Glutamate <=> ADP + Orthophosphate + Dihydrofolate (R02237, EC 6.3.2.12, 6.3.2.17). Catalysed by dihydrofolate synthase / folylpolyglutamate synthase: K0O62_19460.
9. Dihydrofolate <=> Tetrahydrofolate. Tetrahydrofolate + NAD+ <=> Dihydrofolate + NADH + H+ (R00936, EC 1.5.1.3). Catalysed by dihydrofolate reductase: K0O62_12010. Alternatively: Tetrahydrofolate + NADP+ <=> Dihydrofolate + NADPH + H+ (R00939, EC 1.5.1.3). Catalysed by dihydrofolate reductase: K0O62_12010.

De novo pyrimidine biosynthesis, glutamine (+ PRPP) => UMP (module M00051, partly present)
1. L-Glutamine => Carbamoyl phosphate. 2 ATP + L-Glutamine + HCO3- + H2O <=> 2 ADP + Orthophosphate + L-Glutamate + Carbamoyl phosphate (R00575, EC 6.3.5.5). Catalysed by carbamoyl-phosphate synthase large subunit: carB (K0O62_13255); carbamoyl-phosphate synthase small subunit: carA (K0O62_13250).
2. Carbamoyl phosphate => N-Carbamoyl-L-aspartate. Carbamoyl phosphate + L-Aspartate <=> Orthophosphate + N-Carbamoyl-L-aspartate (R01397, EC 2.1.3.2). Catalysed by aspartate carbamoyltransferase catalytic subunit: K0O62_13235.
3. N-Carbamoyl-L-aspartate => (S)-Dihydroorotate. (S)-Dihydroorotate + H2O <=> N-Carbamoyl-L-aspartate (R01993, EC 3.5.2.3). Catalysed by dihydroorotase: K0O62_13240.
4. (S)-Dihydroorotate => Orotate. (S)-Dihydroorotate + Quinone <=> Orotate + Hydroquinone (R01868, EC 1.3.5.2). Catalysed by dihydroorotate dehydrogenase: K0O62_14280.
5. Orotate + 5-Phospho-alpha-D-ribose 1-diphosphate => Orotidine 5'-phosphate. Orotidine 5'-phosphate + Diphosphate <=> Orotate + 5-Phospho-alpha-D-ribose 1-diphosphate (R01870, EC 2.4.2.10). Catalysed by orotate phosphoribosyltransferase: K0O62_28055.
6. Orotidine 5'-phosphate => UMP. Orotidine 5'-phosphate <=> UMP + CO2 (R00965, EC 4.1.1.23). Catalysed by orotidine-5'-phosphate decarboxylase: pyrF (K0O62_13260).

Thiamine biosynthesis, prokaryotes, AIR (+ DXP/glycine) => TMP/TPP (module M00895, partly present)
1. Sulfur-carrier protein => Adenylyl-[sulfur-carrier protein]. Reaction R07459. No gene is listed for this step.
2. Adenylyl-[sulfur-carrier protein] => Thiocarboxy-[sulfur-carrier protein]. Reaction R07461. No gene is listed for this step.
3. New starting compound: Glycine => Iminoglycine. Glycine + Oxygen <=> Iminoglycine + Hydrogen peroxide (R07463, EC 1.4.3.19). Catalysed by glycine oxidase: thiO (K0O62_03725).
4. 1-Deoxy-D-xylulose 5-phosphate + Iminoglycine + Thiocarboxy-[sulfur-carrier protein] => 2-[(2R,5Z)-2-Carboxy-4-methylthiazol-5(2H)-ylidene]ethyl phosphate. 1-Deoxy-D-xylulose 5-phosphate + Iminoglycine + Thiocarboxy-[sulfur-carrier protein] <=> 2-[(2R,5Z)-2-Carboxy-4-methylthiazol-5(2H)-ylidene]ethyl phosphate + Sulfur-carrier protein + 2 H2O (R10247, EC 2.8.1.10). Catalysed by thiazole synthase: K0O62_03735.
5. 2-[(2R,5Z)-2-Carboxy-4-methylthiazol-5(2H)-ylidene]ethyl phosphate => 2-(2-Carboxy-4-methylthiazol-5-yl)ethyl phosphate. Reaction R09977. No gene is listed for this step.
6. New starting compound: Aminoimidazole ribotide => 4-Amino-2-methyl-5-(phosphooxymethyl)pyrimidine. Aminoimidazole ribotide + S-Adenosyl-L-methionine <=> 4-Amino-2-methyl-5-(phosphooxymethyl)pyrimidine + 5'-Deoxyadenosine + L-Methionine + Formate + CO (R03472, EC 4.1.99.17). Catalysed by phosphomethylpyrimidine synthase: thiC (K0O62_03825).
7. 4-Amino-2-methyl-5-(phosphooxymethyl)pyrimidine => 4-Amino-5-hydroxymethyl-2-methylpyrimidine diphosphate. ATP + 4-Amino-2-methyl-5-(phosphooxymethyl)pyrimidine <=> ADP + 4-Amino-5-hydroxymethyl-2-methylpyrimidine diphosphate (R04509, EC 2.7.4.7). Catalysed by hydroxymethylpyrimidine/phosphomethylpyrimidine kinase: thiD (K0O62_03820).
8. 4-Amino-5-hydroxymethyl-2-methylpyrimidine diphosphate + 2-(2-Carboxy-4-methylthiazol-5-yl)ethyl phosphate => Thiamin monophosphate. 4-Amino-5-hydroxymethyl-2-methylpyrimidine diphosphate + 2-(2-Carboxy-4-methylthiazol-5-yl)ethyl phosphate <=> Thiamin monophosphate + Diphosphate + CO2 (R10712, EC 2.5.1.3). Catalysed by thiamine-phosphate pyrophosphorylase: thiE (K0O62_03720).
9. Thiamin monophosphate => Thiamin diphosphate. ATP + Thiamin monophosphate <=> ADP + Thiamin diphosphate (R00617, EC 2.7.4.16). Catalysed by thiamine-monophosphate kinase: K0O62_10775.

Pantothenate biosynthesis, valine/L-aspartate => pantothenate (module M00119, partly present)
1. L-Valine <=> 3-Methyl-2-oxobutanoic acid. L-Valine + 2-Oxoglutarate <=> 3-Methyl-2-oxobutanoic acid + L-Glutamate (R01214, EC 2.6.1.42). Catalysed by branched-chain amino acid aminotransferase: K0O62_17920.
2. 3-Methyl-2-oxobutanoic acid => 2-Dehydropantoate. 5,10-Methylenetetrahydrofolate + 3-Methyl-2-oxobutanoic acid + H2O <=> Tetrahydrofolate + 2-Dehydropantoate (R01226, EC 2.1.2.11). Catalysed by 3-methyl-2-oxobutanoate hydroxymethyltransferase: panB (K0O62_18060).
3. 2-Dehydropantoate => (R)-Pantoate. Reaction R02472. No gene is listed for this step.
4. New starting compound: L-Aspartate => beta-Alanine. L-Aspartate <=> beta-Alanine + CO2 (R00489, EC 4.1.1.11). Catalysed by aspartate 1-decarboxylase: K0O62_26240.
5. (R)-Pantoate + beta-Alanine => Pantothenate. ATP + (R)-Pantoate + beta-Alanine <=> AMP + Diphosphate + Pantothenate (R02473, EC 6.3.2.1). Catalysed by pantoate--beta-alanine ligase: panC (K0O62_26245).

Molybdenum cofactor biosynthesis, GTP => molybdenum cofactor (module M00880, partly present)
1. GTP => (8S)-3',8-Cyclo-7,8-dihydroguanosine 5'-triphosphate. GTP + S-Adenosyl-L-methionine + Reduced acceptor <=> (8S)-3',8-Cyclo-7,8-dihydroguanosine 5'-triphosphate + 5'-Deoxyadenosine + L-Methionine + Acceptor (R09394, EC 4.1.99.22). Catalysed by GTP 3',8-cyclase: moaA (K0O62_24370).
2. (8S)-3',8-Cyclo-7,8-dihydroguanosine 5'-triphosphate => Precursor Z. (8S)-3',8-Cyclo-7,8-dihydroguanosine 5'-triphosphate + H2O <=> Precursor Z + Diphosphate (R11372, EC 4.6.1.17). Catalysed by cyclic pyranopterin monophosphate synthase: moaC (K0O62_24395).
3. Precursor Z => Molybdopterin. Precursor Z + 2 Thiocarboxy-[sulfur-carrier protein] <=> Molybdopterin + 2 Sulfur-carrier protein (R09395, EC 2.8.1.12). Catalysed by molybdopterin synthase catalytic subunit: K0O62_24385.
4. Molybdopterin => Adenylated molybdopterin. Reaction R09726. No gene is listed for this step.
5. Adenylated molybdopterin => Molybdoenzyme molybdenum cofactor. Adenylated molybdopterin + Molybdate <=> Molybdoenzyme molybdenum cofactor + AMP + H2O (R09735, EC 2.10.1.1). Catalysed by molybdopterin molybdotransferase: K0O62_03980, K0O62_23470.

C1-unit interconversion, prokaryotes (module M00140, partly present)
1. Tetrahydrofolate => 5,10-Methylenetetrahydrofolate. 5,10-Methylenetetrahydrofolate + Glycine + H2O <=> Tetrahydrofolate + L-Serine (R00945, EC 2.1.2.1). Catalysed by glycine hydroxymethyltransferase: K0O62_22485.
2. 5,10-Methylenetetrahydrofolate <=> 5,10-Methenyltetrahydrofolate. 5,10-Methylenetetrahydrofolate + NADP+ <=> 5,10-Methenyltetrahydrofolate + NADPH (R01220, EC 1.5.1.5). Catalysed by methylenetetrahydrofolate dehydrogenase (NADP+) / methenyltetrahydrofolate cyclohydrolase: K0O62_07270.
3. 5,10-Methenyltetrahydrofolate <=> 10-Formyltetrahydrofolate. 5,10-Methenyltetrahydrofolate + H2O <=> 10-Formyltetrahydrofolate + H+ (R01655, EC 3.5.4.9). Catalysed by methylenetetrahydrofolate dehydrogenase (NADP+) / methenyltetrahydrofolate cyclohydrolase: K0O62_07270.
4. 10-Formyltetrahydrofolate => Tetrahydrofolate. Reaction R00943. No gene is listed for this step.

Further reactions
  Cobalt-sirohydrochlorin => Cobalt-factor III. Cobalt-sirohydrochlorin + S-Adenosyl-L-methionine <=> Cobalt-factor III + S-Adenosyl-L-homocysteine (R05808, EC 2.1.1.151). Catalysed by precorrin-2 C20-methyltransferase / precorrin-3B C17-methyltransferase: K0O62_14580.
  Cobalt-precorrin 4 => Cobalt-precorrin 5A. Cobalt-precorrin 4 + S-Adenosyl-L-methionine <=> Cobalt-precorrin 5A + S-Adenosyl-L-homocysteine (R05810, EC 2.1.1.271). Catalysed by precorrin-4/cobalt-precorrin-4 C11-methyltransferase: cobM.
  Cobalt-precorrin 6 => Cobalt-dihydro-precorrin 6. Cobalt-precorrin 6 + NADH + H+ <=> Cobalt-dihydro-precorrin 6 + NAD+ (R05812, EC 1.3.1.106). Catalysed by precorrin-6A/cobalt-precorrin-6A reductase: K0O62_14565.
  Cobalt-dihydro-precorrin 6 => Cobalt-precorrin 7. Cobalt-dihydro-precorrin 6 + S-Adenosyl-L-methionine <=> Cobalt-precorrin 7 + S-Adenosyl-L-homocysteine + CO2 (R07774, EC 2.1.1.196). Catalysed by precorrin-6B C5,15-methyltransferase / cobalt-precorrin-6B C5,C15-methyltransferase: cbiE.
  Cobalt-precorrin 7 => Cobalt-precorrin 8. Cobalt-precorrin 7 + S-Adenosyl-L-methionine <=> Cobalt-precorrin 8 + S-Adenosyl-L-homocysteine (R07775, EC 2.1.1.289). Catalysed by precorrin-6B C5,15-methyltransferase / cobalt-precorrin-6B C5,C15-methyltransferase: cbiE.
  Cobalt-precorrin 8 <=> Cobyrinate (R05814, EC 5.4.99.60). Catalysed by precorrin-8X/cobalt-precorrin-8 methylmutase: K0O62_14585.
  Cobyrinate => Cob(II)yrinate a,c diamide. Cobyrinate + 2 L-Glutamine + 2 ATP + 2 H2O <=> Cob(II)yrinate a,c diamide + 2 L-Glutamate + 2 ADP + 2 Orthophosphate (R05815, EC 6.3.5.11). Catalysed by cobyrinic acid a,c-diamide synthase: K0O62_11800.
  3-Ketoglutaryl-[acp] methyl ester => 3-Hydroxyglutaryl-[acp] methyl ester. 3-Ketoglutaryl-[acp] methyl ester + NADPH + H+ <=> 3-Hydroxyglutaryl-[acp] methyl ester + NADP+ (R10116, EC 1.1.1.100). Catalysed by 3-oxoacyl-[acyl-carrier protein] reductase: K0O62_00670, K0O62_02000, fabG (K0O62_02565), K0O62_02575, fabG (K0O62_03675), K0O62_04945, K0O62_06785, fabG (K0O62_09695), K0O62_10265, K0O62_10280, K0O62_12200, K0O62_14950, K0O62_15850, K0O62_24505, K0O62_25280.
  3-Ketopimeloyl-[acp] methyl ester => 3-Hydroxypimeloyl-[acp] methyl ester. 3-Ketopimeloyl-[acp] methyl ester + NADPH + H+ <=> 3-Hydroxypimeloyl-[acp] methyl ester + NADP+ (R10120, EC 1.1.1.100). Catalysed by 3-oxoacyl-[acyl-carrier protein] reductase: K0O62_00670, K0O62_02000, fabG, K0O62_02575, K0O62_04945, K0O62_06785, K0O62_10265, K0O62_10280, K0O62_12200, K0O62_14950, K0O62_15850, K0O62_24505, K0O62_25280.
  2-Methoxy-6-all-trans-polyprenyl-1,4-benzoquinol => 5-Methoxy-2-methyl-3-(all-trans-polyprenyl)benzene-1,4-diol. S-Adenosyl-L-methionine + 2-Methoxy-6-all-trans-polyprenyl-1,4-benzoquinol <=> S-Adenosyl-L-homocysteine + 5-Methoxy-2-methyl-3-(all-trans-polyprenyl)benzene-1,4-diol (R09737, EC 2.1.1.201). Catalysed by demethylmenaquinone methyltransferase / 2-methoxy-6-polyprenyl-1,4-benzoquinol methylase: K0O62_04805.
  D-Fructose 6-phosphate => D-Mannose 6-phosphate. D-Mannose 6-phosphate <=> D-Fructose 6-phosphate (R00772, EC 5.3.1.8). Catalysed by mannose-6-phosphate isomerase: manA (K0O62_07995).
  D-Mannose 1-phosphate => GDP-mannose. GTP + D-Mannose 1-phosphate <=> Diphosphate + GDP-mannose (R00885, EC 2.7.7.13). Catalysed by mannose-1-phosphate guanylyltransferase: K0O62_07950.
  D-Glucose 1-phosphate => UDP-glucose. UTP + D-Glucose 1-phosphate <=> Diphosphate + UDP-glucose (R00289, EC 2.7.7.9). Catalysed by UTP--glucose-1-phosphate uridylyltransferase: K0O62_23475.
  UDP-glucose => UDP-glucuronate. UDP-glucose + H2O + 2 NAD+ <=> UDP-glucuronate + 2 NADH + 2 H+ (R00286, EC 1.1.1.22). Catalysed by UDPglucose 6-dehydrogenase: K0O62_13940, K0O62_25685.
  2-Oxo-3-hydroxy-4-phosphobutanoate <=> O-Phospho-4-hydroxy-L-threonine. O-Phospho-4-hydroxy-L-threonine + 2-Oxoglutarate <=> 2-Oxo-3-hydroxy-4-phosphobutanoate + L-Glutamate (R05085, EC 2.6.1.52). Catalysed by phosphoserine aminotransferase: serC (K0O62_24290).
  Pyridoxine phosphate => Pyridoxal phosphate. Pyridoxine phosphate + Oxygen <=> Hydrogen peroxide + Pyridoxal phosphate (R00278, EC 1.4.3.5). Catalysed by pyridoxamine 5'-phosphate oxidase: pdxH (K0O62_24245).
  (2S)-2-Phospholactate => (2S)-Lactyl-2-diphospho-5'-guanosine. (2S)-2-Phospholactate + GTP <=> (2S)-Lactyl-2-diphospho-5'-guanosine + Diphosphate (R09397, EC 2.7.7.68). Catalysed by 2-phospho-L-lactate/phosphoenolpyruvate guanylyltransferase: cofC (K0O62_10745).
  (2S)-Lactyl-2-diphospho-5'-guanosine + 7,8-Didemethyl-8-hydroxy-5-deazariboflavin => Coenzyme F420-0. 7,8-Didemethyl-8-hydroxy-5-deazariboflavin + (2S)-Lactyl-2-diphospho-5'-guanosine <=> Coenzyme F420-0 + GMP (R09398, EC 2.7.8.28). Catalysed by LPPG:FO 2-phospho-L-lactate transferase: cofD (K0O62_07965).
  3-Aminopropanal => beta-Alanine. 3-Aminopropanal + NAD+ + H2O <=> beta-Alanine + NADH + H+ (R00904, EC 1.2.1.3). Catalysed by aldehyde dehydrogenase (NAD+): K0O62_01210, K0O62_01915, K0O62_05635, K0O62_06800, K0O62_08225, K0O62_09855, K0O62_11205, K0O62_11505, K0O62_15880, K0O62_16080, K0O62_18985, K0O62_20445, K0O62_21545, K0O62_25055, K0O62_27350, K0O62_28330.
  8-Amino-7-(carboxyamino)nonanoate => Dethiobiotin. 8-Amino-7-(carboxyamino)nonanoate + ATP <=> Dethiobiotin + ADP + Orthophosphate (R12934, EC 6.3.3.3). Catalysed by dethiobiotin synthetase: bioD.
  L-Glutamate => gamma-L-Glutamyl-L-cysteine. ATP + L-Glutamate + L-Cysteine <=> ADP + Orthophosphate + gamma-L-Glutamyl-L-cysteine (R00894, EC 6.3.2.2). Catalysed by glutamate---cysteine ligase: egtA (K0O62_26755).
  D-Ribose 5-phosphate + D-Glyceraldehyde 3-phosphate + L-Glutamine => Pyridoxal phosphate. D-Ribose 5-phosphate + D-Glyceraldehyde 3-phosphate + L-Glutamine <=> Pyridoxal phosphate + L-Glutamate + 3 H2O + Orthophosphate (R10089, EC 4.3.3.6). Catalysed by pyridoxal 5'-phosphate synthase pdxS subunit: pdxS (K0O62_08685), pdxS (K0O62_12795); pyridoxal 5'-phosphate synthase pdxT subunit: pdxT (K0O62_12805).
  Chorismate => 4-Amino-4-deoxychorismate. Chorismate + L-Glutamine <=> 4-Amino-4-deoxychorismate + L-Glutamate (R01716, EC 2.6.1.85). Catalysed by para-aminobenzoate synthetase component II: K0O62_28505; para-aminobenzoate synthetase component I: K0O62_23365.
  4-Amino-4-deoxychorismate => 4-Aminobenzoate. 4-Amino-4-deoxychorismate <=> 4-Aminobenzoate + Pyruvate (R05553, EC 4.1.3.38). Catalysed by 4-amino-4-deoxychorismate lyase: K0O62_24835.
  Phylloquinone => Phylloquinol. Phylloquinone + NADH + H+ <=> Phylloquinol + NAD+ (R03816, EC 1.6.5.2). Catalysed by NAD(P)H dehydrogenase (quinone): K0O62_00525; NAD(P)H dehydrogenase (quinone): wrbA (K0O62_10660).
  Heme => Heme O. Heme + H2O + trans,trans-Farnesyl diphosphate <=> Heme O + Diphosphate (R07411, EC 2.5.1.141). Catalysed by heme o synthase: K0O62_13560.
  Heme O => Heme A. Heme O + H2O + 2 Acceptor <=> Heme A + 2 Reduced acceptor (R07412, EC 1.17.99.9). Catalysed by heme a synthase: K0O62_13635.
  GTP => 7,8-Dihydroneopterin 3'-triphosphate. GTP + H2O <=> 7,8-Dihydroneopterin 3'-triphosphate + Formate (R00424, EC 3.5.4.16). Catalysed by GTP cyclohydrolase IA: folE (K0O62_26280).
  4-Methyl-5-(2-phosphooxyethyl)thiazole + 4-Amino-5-hydroxymethyl-2-methylpyrimidine diphosphate => Thiamin monophosphate. 4-Amino-5-hydroxymethyl-2-methylpyrimidine diphosphate + 4-Methyl-5-(2-phosphooxyethyl)thiazole <=> Diphosphate + Thiamin monophosphate (R03223, EC 2.5.1.3). Catalysed by thiamine-phosphate pyrophosphorylase: thiE.
  Menaquinone => Menaquinol. Menaquinone + H+ + NADH <=> Menaquinol + NAD+ (R02964, EC 1.6.5.2). Catalysed by NAD(P)H dehydrogenase (quinone): K0O62_00525; NAD(P)H dehydrogenase (quinone): wrbA.
  NAD+ => NADP+. ATP + NAD+ <=> ADP + NADP+ (R00104, EC 2.7.1.23). Catalysed by NAD+ kinase: K0O62_16975.
  Dihydrofolate <=> Folate. Dihydrofolate + NAD+ <=> Folate + NADH + H+ (R02235, EC 1.5.1.3). Catalysed by dihydrofolate reductase: K0O62_12010.
  Folate => Tetrahydrofolate. Tetrahydrofolate + 2 NAD+ <=> Folate + 2 NADH + 2 H+ (R00937, EC 1.5.1.3). Catalysed by dihydrofolate reductase: K0O62_12010.
  Tetrahydrofolate <=> THF-L-glutamate. ATP + Tetrahydrofolate + L-Glutamate <=> ADP + Orthophosphate + THF-L-glutamate (R00942, EC 6.3.2.17). Catalysed by dihydrofolate synthase / folylpolyglutamate synthase: K0O62_19460.
  Folate => Tetrahydrofolate. Tetrahydrofolate + 2 NADP+ <=> Folate + 2 NADPH + 2 H+ (R00940, EC 1.5.1.3). Catalysed by dihydrofolate reductase: K0O62_12010.
  Dihydrofolate <=> Folate. Dihydrofolate + NADP+ <=> Folate + NADPH + H+ (R02236, EC 1.5.1.3). Catalysed by dihydrofolate reductase: K0O62_12010.
  Thiamine => 5-(2-Hydroxyethyl)-4-methylthiazole + 4-Amino-5-hydroxymethyl-2-methylpyrimidine. Thiamine + H2O <=> 4-Amino-5-hydroxymethyl-2-methylpyrimidine + 5-(2-Hydroxyethyl)-4-methylthiazole + H+ (R02133, EC 3.5.99.2). Catalysed by thiaminase (transcriptional activator TenA): K0O62_02365.
  4-Amino-5-hydroxymethyl-2-methylpyrimidine => 4-Amino-2-methyl-5-(phosphooxymethyl)pyrimidine. ATP + 4-Amino-5-hydroxymethyl-2-methylpyrimidine <=> ADP + 4-Amino-2-methyl-5-(phosphooxymethyl)pyrimidine (R03471, EC 2.7.1.49). Catalysed by hydroxymethylpyrimidine/phosphomethylpyrimidine kinase: thiD.
  Enzyme N6-(dihydrolipoyl)lysine <=> Enzyme N6-(lipoyl)lysine. Enzyme N6-(dihydrolipoyl)lysine + NAD+ <=> Enzyme N6-(lipoyl)lysine + NADH + H+ (R07618, EC 1.8.1.4). Catalysed by dihydrolipoyl dehydrogenase: lpdA (K0O62_03325), lpdA (K0O62_04120).
  Pyridoxal <=> Pyridoxal phosphate. ATP + Pyridoxal <=> ADP + Pyridoxal phosphate (R00174, EC 2.7.1.35). Catalysed by pyridoxine kinase: thiD (K0O62_14825).
  L-Methionine => S-Adenosyl-L-methionine. Orthophosphate + Diphosphate + S-Adenosyl-L-methionine <=> ATP + L-Methionine + H2O (R00177, EC 2.5.1.6). Catalysed by S-adenosylmethionine synthetase: metK (K0O62_13285).
  Nicotinamide => Nicotinate. Nicotinamide + H2O <=> Nicotinate + Ammonia (R01268, EC 3.5.1.19). Catalysed by nicotinamidase/pyrazinamidase: K0O62_28020.
  Nicotinate => Nicotinate D-ribonucleotide. Nicotinate D-ribonucleotide + Diphosphate + ADP + Orthophosphate <=> Nicotinate + 5-Phospho-alpha-D-ribose 1-diphosphate + ATP + H2O + H+ (R01724, EC 6.3.4.21). Catalysed by nicotinate phosphoribosyltransferase: K0O62_20990.
  Cob(I)alamin => Cobamide coenzyme. ATP + Cob(I)alamin <=> Triphosphate + Cobamide coenzyme (R01492, EC 2.5.1.17). Catalysed by cob(I)alamin adenosyltransferase: K0O62_21110; cob(I)alamin adenosyltransferase: cobO.
  Pyridoxine <=> Pyridoxine phosphate. ATP + Pyridoxine <=> ADP + Pyridoxine phosphate (R01909, EC 2.7.1.35). Catalysed by pyridoxine kinase: thiD.
  L-Cysteine => [Enzyme]-S-sulfanylcysteine. [Enzyme]-cysteine + L-Cysteine <=> [Enzyme]-S-sulfanylcysteine + L-Alanine (R07460, EC 2.8.1.7). Catalysed by cysteine desulfurase: K0O62_10520.
  Reduced FMN => Dimethylbenzimidazole. Reduced FMN + Oxygen <=> Dimethylbenzimidazole + D-Erythrose 4-phosphate + H2O (R09083, EC 1.13.11.79). Catalysed by 5,6-dimethylbenzimidazole synthase: bluB (K0O62_26045).
  7,8-Dihydrobiopterin => Tetrahydrobiopterin. Tetrahydrobiopterin + NADP+ <=> 7,8-Dihydrobiopterin + NADPH + H+ (R11765, EC 1.5.1.3). Catalysed by dihydrofolate reductase: K0O62_12010.
  THF-polyglutamate <=> THF-polyglutamate. ATP + THF-polyglutamate(n) + L-Glutamate <=> ADP + Orthophosphate + THF-polyglutamate(n+1) (R04241, EC 6.3.2.17). Catalysed by dihydrofolate synthase / folylpolyglutamate synthase: K0O62_19460.

Modules complete in this genome
  Adenine ribonucleotide biosynthesis, IMP => ADP,ATP (M00049)
  Pyrimidine ribonucleotide biosynthesis, UMP => UDP/UTP,CDP/CTP (M00052)
  NAD biosynthesis, aspartate => quinolinate => NAD (M00115)
  Coenzyme A biosynthesis, pantothenate => CoA (M00120)
  Cobalamin biosynthesis, cobyrinate a,c-diamide => cobalamin (M00122)
  Biotin biosynthesis, pimeloyl-ACP/CoA => biotin (M00123)
  Siroheme biosynthesis, glutamyl-tRNA => siroheme (M00846)
  Lipoic acid biosynthesis, plants and bacteria, octanoyl-ACP => dihydrolipoyl-E2/H (M00881)
  Heme biosynthesis, bacteria, glutamyl-tRNA => coproporphyrin III => heme (M00926)
  Pyridoxal phosphate biosynthesis, R5P + glyceraldehyde-3P + glutamine => pyridoxal-P (M00916)
